ROS detoxification in Acinetobacter baumannii BZICU 2
Subsystem of AGORA2 Acinetobacter baumannii BZICU 2, a genome-scale metabolic model of Acinetobacter baumannii BZICU 2, version 2.01. It holds 3 reactions and 10 genes.

1. Superoxide Dismutase, EC 1.15.1.1
   2 H+ + 2 superoxide → Hydrogen peroxide + O2  (cytosol)
   Genes: B312_RS0102840 or B312_RS0116185
   KEGG R00275; MetaNetX MNXR104498

2. hydrogen peroxide reductase (thioredoxin), EC 1.11.1.7
   Hydrogen peroxide + Reduced thioredoxin → 2 H2O + Oxidized thioredoxin  (cytosol)
   Genes: B312_RS0112905 or B312_RS0107755 or B312_RS0114290
   MetaNetX MNXR84323

3. Hydrogen-Peroxide:Hydrogen-Peroxide Oxidoreductase Ec:1.11.1.6
   2 Hydrogen peroxide → 2 H2O + O2  (cytosol)
   Genes: B312_RS0111780 or B312_RS0117780 or B312_RS0112120 or B312_RS0109830 or B312_RS0104680
   MetaNetX MNXR1045